L-threonine degradation I in an organism or community that the file does not name
Subsystem of filtered-Reactions.tbl (DriesClose/Validation-PaRMMoSaHN), a genome-scale metabolic model of an organism or community that the file does not name. It holds 4 reactions and 3 genes.

1. L-serine ammonia-lyase (rxn00165_c0), EC 4.3.1.17, 4.2.1.13
   L-Serine → Pyruvate + NH3  (cytosol)
   Genes: BPNJPA_08595

2. propanoyl-CoA:phosphate propanoyltransferase (rxn00670_c0), EC 2.3.1.222
   Phosphate + Propionyl-CoA ⇌ CoA + Propionyl phosphate  (cytosol)
   Genes: BPNJPA_08640

3. L-threonine ammonia-lyase (2-oxobutanoate-forming) (rxn00737_c0), EC 4.3.1.19, 4.2.1.16
   L-Threonine → NH3 + 2-Oxobutyrate  (cytosol)
   Genes: BPNJPA_08595

4. ATP:branched-chain-fatty-acid 1-phosphotransferase (rxn02812_c0), EC 2.7.2.7, 2.7.2.1, 2.7.2.15, 2.7.2.14
   H+ + ATP + Isobutyrate ⇌ ADP + 2-Methylpropionyl phosphate  (cytosol)
   Genes: BPNJPA_08635

Genes: BPNJPA_08595, BPNJPA_08640, BPNJPA_08635